One subsystem of HOT1A3_annotate_genome_gapfill_model_SEED_model (wosnat/HOT1A3-model), a genome-scale metabolic model of an organism or community that the file does not name: 7 reactions and 5 genes.
The model file names no subsystems; reactions are grouped by the subsystem or pathway that their identifiers have in BiGG, VMH, KEGG or MetaCyc, so a group may be only a fragment of its pathway.

reaction | equation | compartment | EC | gene rule | PMID
maltose glucohydrolase | H2O + Maltose → 2 D-Glucose | cytosol_0 | 3.2.1.20 | ACZ81_RS14000 | -
Amylomaltase (maltotetraose) | Maltose + Maltotetraose ⇌ D-Glucose + Maltopentaose | cytosol_0 | 2.4.1.25, 2.4.1.8, 3.2.1.20 | ACZ81_RS11720 | -
Amylomaltase (maltopentaose) | Maltose + Maltopentaose ⇌ D-Glucose + Maltohexaose | cytosol_0 | 2.4.1.25, 2.4.1.8, 3.2.1.20 | ACZ81_RS11720 | -
Amylomaltase (maltotriose) | Maltose + Amylotriose ⇌ D-Glucose + Maltotetraose | cytosol_0 | 2.4.1.25, 2.4.1.8, 3.2.1.20 | ACZ81_RS11720 | -
ATP alpha D glucose 1 phosphate adenylyltransferase | ATP + Glucose-1-phosphate → PPi + ADPglucose | cytosol_0 | 2.7.7.27 | ACZ81_RS08230 | -
3 phospho D glyceroyl phosphate alpha D glucose 1 phosphate 6 phosphotransferase | H+ + Glucose-1-phosphate + 1,3-Bisphospho-D-glycerate ⇌ 3-Phosphoglycerate + alpha-D-glucose-1,6-biphosphate | cytosol_0 | 2.7.1.106 | ACZ81_RS10020 | -
GTP:alpha-D-glucose-1-phosphate guanylyltransferase | GTP + Glucose-1-phosphate → PPi + GDP-glucose | cytosol_0 | 2.7.7.34 | ACZ81_RS09705 | -

Subsystem: Starch and sucrose metabolism